Starch and sucrose metabolism in an organism or community that the file does not name
Subsystem of 1496.5994.PATRIC.KEGGprot.bhi (csbl/cdifficile_diet_interactions), a genome-scale metabolic model of an organism or community that the file does not name. It holds 16 reactions and 33 genes.
The model file names no subsystems; reactions are grouped by the subsystem or pathway that their identifiers have in BiGG, VMH, KEGG or MetaCyc, so a group may be only a fragment of its pathway.
Identifiers like cdf:CD630_04690 are KEGG genes, often of other species, which seem to stand in for this genome's matching genes.

reaction | equation | compartment | EC | gene rule | PMID
R06212 | Sucrose + Protein N-pros-phosphohistidine ⇌ 6-Phosphosucrose + Protein histidine | cytosol | 2.7.1.69 | cdf:CD630_04690 or wjo:FOL01_1160 or arf:AR1Y2_1023 or rum:CK1_30570 or ljh:LJP_1694c | -
Beta-Fructofuranosidase | H2O + 6-Phosphosucrose ⇌ D-glucose-6-phosphate + D-Fructose | cytosol | 3.2.1.26 | bcoh:BC6307_05690 | -
rxn11965 | TRHL + Protein N-pros-phosphohistidine ⇌ Trehalose 6-phosphate + Protein histidine | cytosol | 2.7.1.69 | cpas:Clopa_0496 or cdf:CD630_30270 or pdc:CDIF630_03341 or cdc:CD196_2357 or cdf:CD630_31030 | -
Alpha,Alpha-Trehalose-6-Phosphate Phosphoglucohydrolase | H2O + Trehalose 6-phosphate ⇌ ALPHA-D-GLUCOSE + 6-O-phosphonato-alpha-D-glucopyranose | cytosol | 3.2.1.122 | elp:P12B_c3817 or cdf:CD630_30910 or cdf:CD630_25090 or cdf:CD630_08640 or cdf:CD630_30600 | -
Alpha,Alpha-Trehalose:Orthophosphate Beta-D-Glucosyltransferase | beta-D-Glucose 1-phosphate + ALPHA-D-GLUCOSE → Phosphate + TRHL | cytosol | 2.4.1.64 | cdf:CD630_31290 | -
maltose glucohydrolase | Maltose + H2O ⇌ 2 ALPHA-D-GLUCOSE | cytosol | 3.2.1.20 | bif:N288_07385 or cdf:CD630_04680 | -
R06088 | H2O + Sucrose ⇌ FRUCTOSE + ALPHA-D-GLUCOSE | cytosol | 3.2.1.20, 3.2.1.26, 3.2.1.48 | bif:N288_07385 or cdf:CD630_04680 or bcoh:BC6307_05690 | -
Maltose-6'-phosphate 6-phosphoglucohydrolase | H2O + maltose-6-phosphate ⇌ ALPHA-D-GLUCOSE + 6-O-phosphonato-alpha-D-glucopyranose | cytosol | 3.2.1.122 | elp:P12B_c3817 or cdf:CD630_25090 or cdf:CD630_08640 or cdf:CD630_30600 | -
Maltose:phosphate 1-beta-D-glucosyltransferase | beta-D-Glucose 1-phosphate + ALPHA-D-GLUCOSE → Phosphate + Maltose | cytosol | 2.4.1.8 | cdf:CD630_21880 | -
Protein-N(pai)-phosphohistidine:sugar N(pai)-phosphotransferase | Maltose + Protein N-pros-phosphohistidine ⇌ maltose-6-phosphate + Protein histidine | cytosol | 2.7.1.69 | cdf:CD630_25100 or cdf:CD630_30270 or cdf:CD630_30300 or pdc:CDIF630_03341 or cdc:CD196_2357 or cdf:CD630_30610 or cdf:CD630_31030 | -
Hexokinase | ATP + FRUCTOSE ⇌ ADP + H+ + 6-O-phosphonato-beta-D-fructofuranose | cytosol | 2.7.1.1, 2.7.1.4 | cdf:CD630_18060 | -
beta-D-Glucose 1-phosphate 1,6-phosphomutase | beta-D-Glucose 1-phosphate ⇌ beta-D-Glucose 6-phosphate | cytosol | 5.4.2.6 | cdf:CD630_21890 or cdc:CD196_2925 or cbe:Cbei_1772 | -
1,4-alpha-D-Glucan:orthophosphate alpha-D-glucosyltransferase | Amylose + Glucose-1-phosphate ⇌ Starch + Phosphate | cytosol | 2.4.1.1 | theu:HPC62_18380 or pdc:CDIF630_01005 | -
D-Glucoside glucohydrolase | D-Glucoside + H2O ⇌ ROH + D-Glucose | cytosol | 3.2.1.21 | now:GBF35_11770 or noa:BKM31_32915 | -
Cellobiose Glucohydrolase | CELB + H2O ⇌ 2 beta-D-Glucose | cytosol | 3.2.1.21 | now:GBF35_11770 or noa:BKM31_32915 | -
Adenosine Diphosphate Glucose Pyrophosphorylase | ATP + Glucose-1-phosphate → ADPglucose + PPi | cytosol | 2.7.7.27 | cdf:CD630_08820 or cdf:CD630_08830 | -